# Fatty acid metabolism - Desulfovibrio falkowii
KEGG pathway dfk01212
Organism: Desulfovibrio falkowii (Prokaryotes > Bacteria > Thermodesulfobacteriota > Desulfovibrio)
The steps and any description are KEGG's general ones. This genome's genes are matched to them by orthology.
Only part of this genome's gene assignments is listed here.
Class: Pathway map

Reactions:
- Acetyl-[acyl-carrier protein] + Malonyl-[acyl-carrier protein] => Acetoacetyl-[acp]. Acetyl-[acyl-carrier protein] + Malonyl-[acyl-carrier protein] <=> Acetoacetyl-[acp] + CO2 + Acyl-carrier protein (R04355, EC 2.3.1.179). Catalysed by 3-oxoacyl-[acyl-carrier-protein] synthase II: fabF (ACF3NB_02245).
- Butyryl-[acp] + Malonyl-[acyl-carrier protein] => 3-Oxohexanoyl-[acp]. Butyryl-[acp] + Malonyl-[acyl-carrier protein] <=> 3-Oxohexanoyl-[acp] + CO2 + Acyl-carrier protein (R04952, EC 2.3.1.179). Catalysed by 3-oxoacyl-[acyl-carrier-protein] synthase II: fabF.
- Hexanoyl-[acp] + Malonyl-[acyl-carrier protein] => 3-Oxooctanoyl-[acp]. Hexanoyl-[acp] + Malonyl-[acyl-carrier protein] <=> 3-Oxooctanoyl-[acp] + CO2 + Acyl-carrier protein (R04957, EC 2.3.1.179). Catalysed by 3-oxoacyl-[acyl-carrier-protein] synthase II: fabF.
- Octanoyl-[acp] + Malonyl-[acyl-carrier protein] => 3-Oxodecanoyl-[acp]. Octanoyl-[acp] + Malonyl-[acyl-carrier protein] <=> 3-Oxodecanoyl-[acp] + CO2 + Acyl-carrier protein (R04960, EC 2.3.1.179). Catalysed by 3-oxoacyl-[acyl-carrier-protein] synthase II: fabF.
- Decanoyl-[acp] + Malonyl-[acyl-carrier protein] => 3-Oxododecanoyl-[acp]. Decanoyl-[acp] + Malonyl-[acyl-carrier protein] <=> 3-Oxododecanoyl-[acp] + CO2 + Acyl-carrier protein (R04963, EC 2.3.1.179). Catalysed by 3-oxoacyl-[acyl-carrier-protein] synthase II: fabF.
- Dodecanoyl-[acyl-carrier protein] + Malonyl-[acyl-carrier protein] => 3-Oxotetradecanoyl-[acp]. Dodecanoyl-[acyl-carrier protein] + Malonyl-[acyl-carrier protein] <=> 3-Oxotetradecanoyl-[acp] + CO2 + Acyl-carrier protein (R04726, EC 2.3.1.179). Catalysed by 3-oxoacyl-[acyl-carrier-protein] synthase II: fabF.
- Tetradecanoyl-[acp] + Malonyl-[acyl-carrier protein] => 3-Oxohexadecanoyl-[acp]. Tetradecanoyl-[acp] + Malonyl-[acyl-carrier protein] <=> 3-Oxohexadecanoyl-[acp] + CO2 + Acyl-carrier protein (R04968, EC 2.3.1.179). Catalysed by 3-oxoacyl-[acyl-carrier-protein] synthase II: fabF.
- Hexadecanoyl-[acp] => 3-Oxostearoyl-[acp]. Hexadecanoyl-[acp] + Malonyl-[acyl-carrier protein] <=> 3-Oxostearoyl-[acp] + Acyl-carrier protein + CO2 (R07762, EC 2.3.1.179). Catalysed by 3-oxoacyl-[acyl-carrier-protein] synthase II: fabF.
